Transport, periplasmatic in Escherichia coli KTE100 (part 5 of 6)
Subsystem of AGORA2 Escherichia coli KTE100, a genome-scale metabolic model of Escherichia coli KTE100, version 2.01. It holds 1159 reactions.

- D-Mannitol [extracellular space] <=> D-Mannitol [periplasm]. D-Mannitol diffusion extracellular to periplasm, no gene assigned.
- D-Mannitol [periplasm] + Phosphoenolpyruvate [cytosol] => D-Mannitol 1-phosphate [cytosol] + Pyruvate [cytosol]. mannitol transport via PEP:Pyr PTS, periplasmatic, no gene assigned.
- 3-(n-Morpholino)Propanesulfonic Acid [extracellular space] <=> 3-(n-Morpholino)Propanesulfonic Acid [periplasm]. 3-(n-Morpholino)Propanesulfonic Acid diffusion extracellular to periplasm, no gene assigned.
- ATP [cytosol] + H2O [cytosol] + 3-(n-Morpholino)Propanesulfonic Acid [periplasm] => ADP [cytosol] + H+ [cytosol] + 3-(n-Morpholino)Propanesulfonic Acid [cytosol] + phosphate [cytosol]. MOPS transport via ABC system, periplasmatic, no gene assigned.
- Menaquinone 7 [cytosol] => Menaquinone 7 [periplasm]. Menaquinone 7 secretion, periplasmatic, no gene assigned.
- Menaquinone 7 [extracellular space] <=> Menaquinone 7 [periplasm]. Menaquinone 7 diffusion extracellular to periplasm, no gene assigned.
- Morphine 3-Glucuronide [extracellular space] <=> Morphine 3-Glucuronide [periplasm]. Morphine 3-Glucuronide diffusion extracellular to periplasm, no gene assigned.
- H+ [periplasm] + Morphine 3-Glucuronide [periplasm] => H+ [cytosol] + Morphine 3-Glucuronide [cytosol]. Glucuronate transport in via proton symport Morphine 3-Glucuronide, periplasmatic, no gene assigned.
- Morphine 6-Glucuronide [extracellular space] <=> Morphine 6-Glucuronide [periplasm]. Morphine 6-Glucuronide diffusion extracellular to periplasm, no gene assigned.
- H+ [periplasm] + Morphine 6-Glucuronide [periplasm] => H+ [cytosol] + Morphine 6-Glucuronide [cytosol]. Glucuronate transport in via proton symport Morphine 6-Glucuronide, periplasmatic, no gene assigned.
- Morphine [cytosol] => Morphine [periplasm]. beta-glucuronidase reaction product export Morphine, periplasmatic, no gene assigned.
- Morphine [extracellular space] <=> Morphine [periplasm]. Morphine diffusion extracellular to periplasm, no gene assigned.
- methanesulfonate [extracellular space] <=> methanesulfonate [periplasm]. methanesulfonate diffusion extracellular to periplasm, no gene assigned.
- ATP [cytosol] + H2O [cytosol] + methanesulfonate [periplasm] => ADP [cytosol] + H+ [cytosol] + methanesulfonate [cytosol] + phosphate [cytosol]. methanesulfonate transport via ABC system (periplasm), periplasmatic, no gene assigned.
- 5-Methyltetrahydrofolate [cytosol] => 5-Methyltetrahydrofolate [periplasm]. Transport of Thf, Extracellular , periplasmatic, no gene assigned.
- Metronidazole Beta-D-Glucuronide [extracellular space] <=> Metronidazole Beta-D-Glucuronide [periplasm]. Metronidazole Beta-D-Glucuronide diffusion extracellular to periplasm, no gene assigned.
- H+ [periplasm] + Metronidazole Beta-D-Glucuronide [periplasm] => H+ [cytosol] + Metronidazole Beta-D-Glucuronide [cytosol]. Glucuronate transport in via proton symport Metronidazole Beta-D-Glucuronide, periplasmatic, no gene assigned.
- Metronidazole [cytosol] => Metronidazole [periplasm]. beta-glucuronidase reaction product export Metronidazole, periplasmatic, no gene assigned.
- Metronidazole [extracellular space] <=> Metronidazole [periplasm]. Metronidazole diffusion extracellular to periplasm, no gene assigned.
- Sodium [extracellular space] <=> Sodium [periplasm]. Sodium diffusion extracellular to periplasm, no gene assigned.
- H+ [cytosol] + Nicotinate [cytosol] <=> H+ [periplasm] + Nicotinate [periplasm]. Nicotinic acid transport by proton symport reversible, periplasmatic, no gene assigned.
- Nicotinate [extracellular space] <=> Nicotinate [periplasm]. Nicotinate diffusion extracellular to periplasm, no gene assigned.
- H+ [periplasm] + Sodium [cytosol] <=> H+ [cytosol] + Sodium [periplasm]. Sodium Proton Antiporter (H:Na Is 1:1), periplasmatic, no gene assigned.
- H+ [cytosol] + Nicotinamide [cytosol] <=> H+ [periplasm] + Nicotinamide [periplasm]. Nicotinamide transport by proton symport reversible, periplasmatic, no gene assigned.
- Nicotinamide [extracellular space] <=> Nicotinamide [periplasm]. Nicotinamide diffusion extracellular to periplasm, no gene assigned.
- Nitrosochloramphenicol [extracellular space] <=> Nitrosochloramphenicol [periplasm]. Nitrosochloramphenicol diffusion extracellular to periplasm, no gene assigned.
- Ammonium [periplasm] <=> Ammonium [cytosol]. Transport of Ammonium ion, periplasmatic, no gene assigned.
- Ammonium [extracellular space] <=> Ammonium [periplasm]. Ammonium diffusion extracellular to periplasm, no gene assigned.
- NMN [extracellular space] <=> NMN [periplasm]. NMN diffusion extracellular to periplasm, no gene assigned.
- NMN [periplasm] => NMN [cytosol]. NMN permease, periplasmatic, no gene assigned.
- Nitrite [extracellular space] <=> Nitrite [periplasm]. Nitrite diffusion extracellular to periplasm, no gene assigned.
- H+ [periplasm] + Nitrite [periplasm] => H+ [cytosol] + Nitrite [cytosol]. nitrite transport in via proton symport, irreversible, periplasmatic, no gene assigned.
- Nitrite [cytosol] + Nitrate [periplasm] => Nitrite [periplasm] + Nitrate [cytosol]. nitrate transport in via nitrite antiport, periplasmatic, no gene assigned.
- Nitrate [extracellular space] <=> Nitrate [periplasm]. Nitrate diffusion extracellular to periplasm, no gene assigned.
- ATP [cytosol] + H2O [cytosol] + Nitrate [periplasm] => ADP [cytosol] + H+ [cytosol] + Nitrate [cytosol] + phosphate [cytosol]. nitrate transport via ABC system, periplasmatic (EC 3.6.3.26), no gene assigned.
- H+ [periplasm] + Nitrate [periplasm] => H+ [cytosol] + Nitrate [cytosol]. nitrate transport in via proton symport, periplasmatic, no gene assigned.
- Nisoldipine (M5) Glucuronide [extracellular space] <=> Nisoldipine (M5) Glucuronide [periplasm]. Nisoldipine (M5) Glucuronide diffusion extracellular to periplasm, no gene assigned.
- H+ [periplasm] + Nisoldipine (M5) Glucuronide [periplasm] => H+ [cytosol] + Nisoldipine (M5) Glucuronide [cytosol]. Glucuronate transport in via proton symport Nisoldipine (M5) Glucuronide, periplasmatic, no gene assigned.
- Nisoldipine (M5) [cytosol] => Nisoldipine (M5) [periplasm]. beta-glucuronidase reaction product export Nisoldipine (M5), periplasmatic, no gene assigned.
- Nisoldipine (M5) [extracellular space] <=> Nisoldipine (M5) [periplasm]. Nisoldipine (M5) diffusion extracellular to periplasm, no gene assigned.
- Norverapamil Glucuronide [extracellular space] <=> Norverapamil Glucuronide [periplasm]. Norverapamil Glucuronide diffusion extracellular to periplasm, no gene assigned.
- H+ [periplasm] + Norverapamil Glucuronide [periplasm] => H+ [cytosol] + Norverapamil Glucuronide [cytosol]. Glucuronate transport in via proton symport Norverapamil Glucuronide, periplasmatic, no gene assigned.
- Norverapamil [extracellular space] <=> Norverapamil [periplasm]. Norverapamil diffusion extracellular to periplasm, no gene assigned.
- Nitrazepam, Benzalin, Neozepam [extracellular space] <=> Nitrazepam, Benzalin, Neozepam [periplasm]. Nitrazepam, Benzalin, Neozepam diffusion extracellular to periplasm, no gene assigned.
- N-Hydroxylated Phenacetin Glucuronide [extracellular space] <=> N-Hydroxylated Phenacetin Glucuronide [periplasm]. N-Hydroxylated Phenacetin Glucuronide diffusion extracellular to periplasm, no gene assigned.
- N-Hydroxylated Phenacetin Glucuronide [periplasm] + H+ [periplasm] => N-Hydroxylated Phenacetin Glucuronide [cytosol] + H+ [cytosol]. Glucuronate transport in via proton symport N-Hydroxylated Phenacetin Glucuronide, periplasmatic, no gene assigned.
- N-Hydroxylated Phenacetin [cytosol] => N-Hydroxylated Phenacetin [periplasm]. beta-glucuronidase reaction product export N-Hydroxylated Phenacetin, periplasmatic, no gene assigned.
- N-Hydroxylated Phenacetin [extracellular space] <=> N-Hydroxylated Phenacetin [periplasm]. N-Hydroxylated Phenacetin diffusion extracellular to periplasm, no gene assigned.
- O2 [periplasm] => O2 [cytosol]. O2 transport in via diffusion, periplasmatic, no gene assigned.
- O2 [extracellular space] <=> O2 [periplasm]. O2 diffusion extracellular to periplasm, no gene assigned.
- octadecanoate (n-C18:0) [extracellular space] <=> octadecanoate (n-C18:0) [periplasm]. octadecanoate (n-C18:0) diffusion extracellular to periplasm, no gene assigned.
- H+ [periplasm] + octadecanoate (n-C18:0) [periplasm] => H+ [cytosol] + octadecanoate (n-C18:0) [cytosol]. Octadecanoate transport via proton symport, periplasmatic, no gene assigned.
- O-Desmethylepigalantamine Glucuronide [extracellular space] <=> O-Desmethylepigalantamine Glucuronide [periplasm]. O-Desmethylepigalantamine Glucuronide diffusion extracellular to periplasm, no gene assigned.
- H+ [periplasm] + O-Desmethylepigalantamine Glucuronide [periplasm] => H+ [cytosol] + O-Desmethylepigalantamine Glucuronide [cytosol]. Glucuronate transport in via proton symport O-Desmethylepigalantamine Glucuronide, periplasmatic, no gene assigned.
- O-Desmethylepigalantamine [cytosol] => O-Desmethylepigalantamine [periplasm]. beta-glucuronidase reaction product export O-Desmethylepigalantamine, periplasmatic, no gene assigned.
- O-Desmethylepigalantamine [extracellular space] <=> O-Desmethylepigalantamine [periplasm]. O-Desmethylepigalantamine diffusion extracellular to periplasm, no gene assigned.
- O-Desmethylgalantamine Glucuronide [extracellular space] <=> O-Desmethylgalantamine Glucuronide [periplasm]. O-Desmethylgalantamine Glucuronide diffusion extracellular to periplasm, no gene assigned.
- H+ [periplasm] + O-Desmethylgalantamine Glucuronide [periplasm] => H+ [cytosol] + O-Desmethylgalantamine Glucuronide [cytosol]. Glucuronate transport in via proton symport O-Desmethylgalantamine Glucuronide, periplasmatic, no gene assigned.
- O-Desmethylgalantamine [cytosol] => O-Desmethylgalantamine [periplasm]. beta-glucuronidase reaction product export O-Desmethylgalantamine, periplasmatic, no gene assigned.
- O-Desmethylgalantamine [extracellular space] <=> O-Desmethylgalantamine [periplasm]. O-Desmethylgalantamine diffusion extracellular to periplasm, no gene assigned.
- Etravarine Monohydroxylated Glucuronide (M7) [extracellular space] <=> Etravarine Monohydroxylated Glucuronide (M7) [periplasm]. Etravarine Monohydroxylated Glucuronide (M7) diffusion extracellular to periplasm, no gene assigned.
- H+ [periplasm] + Etravarine Monohydroxylated Glucuronide (M7) [periplasm] => H+ [cytosol] + Etravarine Monohydroxylated Glucuronide (M7) [cytosol]. Glucuronate transport in via proton symport Etravarine Monohydroxylated Glucuronide (M7), periplasmatic, no gene assigned.
- Etravarine Monohydroxylated (M1, M2, M3) [cytosol] => Etravarine Monohydroxylated (M1, M2, M3) [periplasm]. beta-glucuronidase reaction product export Etravarine Monohydroxylated (M1  M2  M3), periplasmatic, no gene assigned.
- Etravarine Monohydroxylated (M1, M2, M3) [extracellular space] <=> Etravarine Monohydroxylated (M1, M2, M3) [periplasm]. Etravarine Monohydroxylated (M1, M2, M3) diffusion extracellular to periplasm, no gene assigned.
- Phenobarbital O-Glucuronide [extracellular space] <=> Phenobarbital O-Glucuronide [periplasm]. Phenobarbital O-Glucuronide diffusion extracellular to periplasm, no gene assigned.
- H+ [periplasm] + Phenobarbital O-Glucuronide [periplasm] => H+ [cytosol] + Phenobarbital O-Glucuronide [cytosol]. Glucuronate transport in via proton symport Phenobarbital O-Glucuronide, periplasmatic, no gene assigned.
- P-Hydroxyphenobarbital [cytosol] => P-Hydroxyphenobarbital [periplasm]. beta-glucuronidase reaction product export P-Hydroxyphenobarbital, periplasmatic, no gene assigned.
- P-Hydroxyphenobarbital [extracellular space] <=> P-Hydroxyphenobarbital [periplasm]. P-Hydroxyphenobarbital diffusion extracellular to periplasm, no gene assigned.
- oxalate(2-) [cytosol] => oxalate(2-) [periplasm]. Oxalate secretion by diffusion, periplasmatic, no gene assigned.
- oxalate(2-) [extracellular space] <=> oxalate(2-) [periplasm]. oxalate(2-) diffusion extracellular to periplasm, no gene assigned.
- phenylacetate [extracellular space] <=> phenylacetate [periplasm]. phenylacetate diffusion extracellular to periplasm, no gene assigned.
- H+ [periplasm] + phenylacetate [periplasm] <=> H+ [cytosol] + phenylacetate [cytosol]. phenylacetate transport in via proton symporter, periplasmatic, no gene assigned.
- Lead [extracellular space] <=> Lead [periplasm]. Lead diffusion extracellular to periplasm, no gene assigned.
- ATP [cytosol] + H2O [cytosol] + Lead [cytosol] => ADP [cytosol] + H+ [cytosol] + Lead [periplasm] + phosphate [cytosol]. Lead (Pb+2) ABC transporter, periplasmatic, no gene assigned.
- p-Cresol [extracellular space] <=> p-Cresol [periplasm]. p-Cresol diffusion extracellular to periplasm, no gene assigned.
- H+ [periplasm] + p-Cresol [periplasm] <=> H+ [cytosol] + p-Cresol [cytosol]. p-cresol transport via proton symport, periplasmatic, no gene assigned.
- Protoheme [extracellular space] <=> Protoheme [periplasm]. Protoheme diffusion extracellular to periplasm, no gene assigned.
- ATP [cytosol] + H2O [cytosol] + Protoheme [periplasm] => ADP [cytosol] + H+ [cytosol] + Protoheme [cytosol] + phosphate [cytosol]. Heme transport via ABC system, periplasmatic, no gene assigned.
- L-phenylalanine [extracellular space] <=> L-phenylalanine [periplasm]. L-phenylalanine diffusion extracellular to periplasm, no gene assigned.
- H+ [periplasm] + L-phenylalanine [periplasm] => H+ [cytosol] + L-phenylalanine [cytosol]. L-phenylalanine transport via proton symport, periplasmatic, no gene assigned.
- L-phenylalanine [periplasm] <=> L-phenylalanine [cytosol]. Transport of L-Phenylalanine  via Diffusion, periplasmatic, no gene assigned.
- 3-(3-Hydroxyphenyl)Propionate Glucuronide [extracellular space] <=> 3-(3-Hydroxyphenyl)Propionate Glucuronide [periplasm]. 3-(3-Hydroxyphenyl)Propionate Glucuronide diffusion extracellular to periplasm, no gene assigned.
- H+ [periplasm] + 3-(3-Hydroxyphenyl)Propionate Glucuronide [periplasm] => H+ [cytosol] + 3-(3-Hydroxyphenyl)Propionate Glucuronide [cytosol]. Glucuronate transport in via proton symport 3-(3-Hydroxyphenyl)Propionate Glucuronide, periplasmatic, no gene assigned.
- p-hydroxyphenylpropionic acid [cytosol] => p-hydroxyphenylpropionic acid [periplasm]. beta-glucuronidase reaction product export 3-(3-hydroxyphenyl)propionate, periplasmatic, no gene assigned.
- p-hydroxyphenylpropionic acid [extracellular space] <=> p-hydroxyphenylpropionic acid [periplasm]. p-hydroxyphenylpropionic acid diffusion extracellular to periplasm, no gene assigned.
- Phenacetin Glucuronide [extracellular space] <=> Phenacetin Glucuronide [periplasm]. Phenacetin Glucuronide diffusion extracellular to periplasm, no gene assigned.
- H+ [periplasm] + Phenacetin Glucuronide [periplasm] => H+ [cytosol] + Phenacetin Glucuronide [cytosol]. Glucuronate transport in via proton symport Phenacetin Glucuronide, periplasmatic, no gene assigned.
- Pimelate [extracellular space] <=> Pimelate [periplasm]. Pimelate diffusion extracellular to periplasm, no gene assigned.
- Pimelate [periplasm] <=> Pimelate [cytosol]. pimelate transport via diffusion, reversible, periplasmatic, no gene assigned.
- ATP [cytosol] + H2O [cytosol] + phosphate [periplasm] => ADP [cytosol] + H+ [cytosol] + 2 phosphate [cytosol]. phosphate transport via ABC system, periplasmatic, no gene assigned.
- H+ [periplasm] + phosphate [periplasm] => H+ [cytosol] + phosphate [cytosol]. PIt6b irreversible, periplasmatic, no gene assigned.
- 3 Sodium [periplasm] + phosphate [periplasm] => 3 Sodium [cytosol] + phosphate [cytosol]. PIt7ir, periplasmatic, no gene assigned.
- phosphate [extracellular space] <=> phosphate [periplasm]. hydrogenphosphate diffusion extracellular to periplasm, no gene assigned.
- (R)-Pantothenate [extracellular space] <=> (R)-Pantothenate [periplasm]. (R)-Pantothenate diffusion extracellular to periplasm, no gene assigned.
- Sodium [periplasm] + (R)-Pantothenate [periplasm] => Sodium [cytosol] + (R)-Pantothenate [cytosol]. Pantothenate sodium symporter, periplasmatic, no gene assigned.
- H+ [cytosol] + Propionate [cytosol] <=> H+ [periplasm] + Propionate [periplasm]. Propionate transport via proton symport reversible, periplasmatic, no gene assigned.
- Propionate [extracellular space] <=> Propionate [periplasm]. propionate diffusion extracellular to periplasm, no gene assigned.
- Diphosphate [cytosol] => Diphosphate [periplasm]. Diphosphate exporter, periplasmatic, no gene assigned.
- Diphosphate [extracellular space] <=> Diphosphate [periplasm]. Diphosphate diffusion extracellular to periplasm, no gene assigned.
- Phenylpropanoate [extracellular space] <=> Phenylpropanoate [periplasm]. Phenylpropanoate diffusion extracellular to periplasm, no gene assigned.
- H+ [periplasm] + Phenylpropanoate [periplasm] <=> H+ [cytosol] + Phenylpropanoate [cytosol]. 3-phenylpropionate transport via proton symport, reversible, periplasmatic, no gene assigned.
- Probenecid Acyl Beta-D-Glucuronide [extracellular space] <=> Probenecid Acyl Beta-D-Glucuronide [periplasm]. Probenecid Acyl Beta-D-Glucuronide diffusion extracellular to periplasm, no gene assigned.
- H+ [periplasm] + Probenecid Acyl Beta-D-Glucuronide [periplasm] => H+ [cytosol] + Probenecid Acyl Beta-D-Glucuronide [cytosol]. Glucuronate transport in via proton symport Probenecid Acyl Beta-D-Glucuronide, periplasmatic, no gene assigned.
- Probenecid [cytosol] => Probenecid [periplasm]. beta-glucuronidase reaction product export Probenecid, periplasmatic, no gene assigned.
- Probenecid [extracellular space] <=> Probenecid [periplasm]. Probenecid diffusion extracellular to periplasm, no gene assigned.
- Prontosil Glucuronide [extracellular space] <=> Prontosil Glucuronide [periplasm]. Prontosil Glucuronide diffusion extracellular to periplasm, no gene assigned.
- H+ [periplasm] + Prontosil Glucuronide [periplasm] => H+ [cytosol] + Prontosil Glucuronide [cytosol]. Glucuronate transport in via proton symport Prontosil Glucuronide, periplasmatic, no gene assigned.
- Prontosil [cytosol] => Prontosil [periplasm]. beta-glucuronidase reaction product export Prontosil, periplasmatic, no gene assigned.
- Prontosil [extracellular space] <=> Prontosil [periplasm]. Prontosil diffusion extracellular to periplasm, no gene assigned.
- Propranolol Glucuronide [extracellular space] <=> Propranolol Glucuronide [periplasm]. Propranolol Glucuronide diffusion extracellular to periplasm, no gene assigned.
- H+ [periplasm] + Propranolol Glucuronide [periplasm] => H+ [cytosol] + Propranolol Glucuronide [cytosol]. Glucuronate transport in via proton symport Propranolol Glucuronide, periplasmatic, no gene assigned.
- Propranolol [cytosol] => Propranolol [periplasm]. beta-glucuronidase reaction product export Propranolol, periplasmatic, no gene assigned.
- Propranolol [extracellular space] <=> Propranolol [periplasm]. Propranolol diffusion extracellular to periplasm, no gene assigned.
- L-proline [extracellular space] <=> L-proline [periplasm]. L-proline diffusion extracellular to periplasm, no gene assigned.
- L-proline [periplasm] <=> L-proline [cytosol]. Transport of Proline via Pat4, periplasmatic, no gene assigned.
- ATP [cytosol] + H2O [cytosol] + L-proline [periplasm] => ADP [cytosol] + H+ [cytosol] + phosphate [cytosol] + L-proline [cytosol]. L-proline transport via ABC system, periplasmatic, no gene assigned.
- H+ [periplasm] + L-proline [periplasm] => H+ [cytosol] + L-proline [cytosol]. L proline transport in via proton symport, periplasmatic, no gene assigned.
- Sodium [periplasm] + L-proline [periplasm] => Sodium [cytosol] + L-proline [cytosol]. Na+/Proline-L Symporter, periplasmatic, no gene assigned.
- Paroxetine Mii Glucuronide [extracellular space] <=> Paroxetine Mii Glucuronide [periplasm]. Paroxetine Mii Glucuronide diffusion extracellular to periplasm, no gene assigned.
- H+ [periplasm] + Paroxetine Mii Glucuronide [periplasm] => H+ [cytosol] + Paroxetine Mii Glucuronide [cytosol]. Glucuronate transport in via proton symport Paroxetine Mii Glucuronide, periplasmatic, no gene assigned.
- Paroxetine Mii [cytosol] => Paroxetine Mii [periplasm]. beta-glucuronidase reaction product export Paroxetine Mii, periplasmatic, no gene assigned.
- Paroxetine Mii [extracellular space] <=> Paroxetine Mii [periplasm]. Paroxetine Mii diffusion extracellular to periplasm, no gene assigned.
- Paroxetine Mi Glucuronide [extracellular space] <=> Paroxetine Mi Glucuronide [periplasm]. Paroxetine Mi Glucuronide diffusion extracellular to periplasm, no gene assigned.
- H+ [periplasm] + Paroxetine Mi Glucuronide [periplasm] => H+ [cytosol] + Paroxetine Mi Glucuronide [cytosol]. Glucuronate transport in via proton symport Paroxetine Mi Glucuronide, periplasmatic, no gene assigned.
- Paroxetine Mi [cytosol] => Paroxetine Mi [periplasm]. beta-glucuronidase reaction product export Paroxetine Mi, periplasmatic, no gene assigned.
- Paroxetine Mi [extracellular space] <=> Paroxetine Mi [periplasm]. Paroxetine Mi diffusion extracellular to periplasm, no gene assigned.
- pitavastatin-glucuronide [extracellular space] <=> pitavastatin-glucuronide [periplasm]. pitavastatin-glucuronide diffusion extracellular to periplasm, no gene assigned.
- H+ [periplasm] + pitavastatin-glucuronide [periplasm] => H+ [cytosol] + pitavastatin-glucuronide [cytosol]. Glucuronate transport in via proton symport pitavastatin-glucuronide, periplasmatic, no gene assigned.
- pitavastatin [cytosol] => pitavastatin [periplasm]. beta-glucuronidase reaction product export pitavastatin, periplasmatic, no gene assigned.
- pitavastatin [extracellular space] <=> pitavastatin [periplasm]. pitavastatin diffusion extracellular to periplasm, no gene assigned.
- pravastatin glucuronide [extracellular space] <=> pravastatin glucuronide [periplasm]. pravastatin glucuronide diffusion extracellular to periplasm, no gene assigned.
- H+ [periplasm] + pravastatin glucuronide [periplasm] => H+ [cytosol] + pravastatin glucuronide [cytosol]. Glucuronate transport in via proton symport pravastatin glucuronide, periplasmatic, no gene assigned.
- pravastatin [cytosol] => pravastatin [periplasm]. beta-glucuronidase reaction product export pravastatin, periplasmatic, no gene assigned.
- pravastatin [extracellular space] <=> pravastatin [periplasm]. pravastatin diffusion extracellular to periplasm, no gene assigned.
- Pyridoxamine [extracellular space] <=> Pyridoxamine [periplasm]. Pyridoxamine diffusion extracellular to periplasm, no gene assigned.
- ATP [cytosol] + H2O [cytosol] + Pyridoxamine [periplasm] => ADP [cytosol] + H+ [cytosol] + phosphate [cytosol] + Pyridoxamine [cytosol]. Pyridoxamine transport via ECF transporter, periplasmatic, no gene assigned.
- Pyridoxine [extracellular space] <=> Pyridoxine [periplasm]. Pyridoxine diffusion extracellular to periplasm, no gene assigned.
- ATP [cytosol] + H2O [cytosol] + Pyridoxine [periplasm] => ADP [cytosol] + H+ [cytosol] + phosphate [cytosol] + Pyridoxine [cytosol]. Pyridoxine transport via ECF transporter, periplasmatic, no gene assigned.
- Pyridoxal [extracellular space] <=> Pyridoxal [periplasm]. Pyridoxal diffusion extracellular to periplasm, no gene assigned.
- ATP [cytosol] + H2O [cytosol] + Pyridoxal [periplasm] => ADP [cytosol] + H+ [cytosol] + phosphate [cytosol] + Pyridoxal [cytosol]. Pyridoxal transport via ECF transporter, periplasmatic, no gene assigned.
- Lactam N-Glucuronide Of R406 [extracellular space] <=> Lactam N-Glucuronide Of R406 [periplasm]. Lactam N-Glucuronide Of R406 diffusion extracellular to periplasm, no gene assigned.
- H+ [periplasm] + Lactam N-Glucuronide Of R406 [periplasm] => H+ [cytosol] + Lactam N-Glucuronide Of R406 [cytosol]. Glucuronate transport in via proton symport Lactam N-Glucuronide Of R406, periplasmatic, no gene assigned.
- R406 [cytosol] => R406 [periplasm]. beta-glucuronidase reaction product export R406, periplasmatic, no gene assigned.
- R406 [extracellular space] <=> R406 [periplasm]. R406 diffusion extracellular to periplasm, no gene assigned.
- Glucuronide R529 [extracellular space] <=> Glucuronide R529 [periplasm]. Glucuronide R529 diffusion extracellular to periplasm, no gene assigned.
- H+ [periplasm] + Glucuronide R529 [periplasm] => H+ [cytosol] + Glucuronide R529 [cytosol]. Glucuronate transport in via proton symport Glucuronide R529, periplasmatic, no gene assigned.
- R529 [cytosol] => R529 [periplasm]. beta-glucuronidase reaction product export R529, periplasmatic, no gene assigned.
- R529 [extracellular space] <=> R529 [periplasm]. R529 diffusion extracellular to periplasm, no gene assigned.
- R788 (Fostamatinib) [extracellular space] <=> R788 (Fostamatinib) [periplasm]. R788 (Fostamatinib) diffusion extracellular to periplasm, no gene assigned.
- regorafenib-N-ß-glucuronide [extracellular space] <=> regorafenib-N-ß-glucuronide [periplasm]. regorafenib-N-?î?Ö-glucuronide diffusion extracellular to periplasm, no gene assigned.
- H+ [periplasm] + regorafenib-N-ß-glucuronide [periplasm] => H+ [cytosol] + regorafenib-N-ß-glucuronide [cytosol]. Glucuronate transport in via proton symport regorafenib-glucuronide, periplasmatic, no gene assigned.
- Regorafenib [cytosol] => Regorafenib [periplasm]. beta-glucuronidase reaction product export regorafenib, periplasmatic, no gene assigned.
- Regorafenib [extracellular space] <=> Regorafenib [periplasm]. Regorafenib diffusion extracellular to periplasm, no gene assigned.
- Repaglinide Acyl-Beta-D-Glucuronide [extracellular space] <=> Repaglinide Acyl-Beta-D-Glucuronide [periplasm]. Repaglinide Acyl-Beta-D-Glucuronide diffusion extracellular to periplasm, no gene assigned.
- H+ [periplasm] + Repaglinide Acyl-Beta-D-Glucuronide [periplasm] => H+ [cytosol] + Repaglinide Acyl-Beta-D-Glucuronide [cytosol]. Glucuronate transport in via proton symport Repaglinide Acyl-Beta-D-Glucuronide, periplasmatic, no gene assigned.
- Repaglinide [cytosol] => Repaglinide [periplasm]. beta-glucuronidase reaction product export Repaglinide, periplasmatic, no gene assigned.
- Repaglinide [extracellular space] <=> Repaglinide [periplasm]. Repaglinide diffusion extracellular to periplasm, no gene assigned.
- Riboflavin [extracellular space] <=> Riboflavin [periplasm]. Riboflavin diffusion extracellular to periplasm, no gene assigned.
- H+ [periplasm] + Riboflavin [periplasm] <=> H+ [cytosol] + Riboflavin [cytosol]. riboflavin transport in via proton symport reversible, periplasmatic, no gene assigned.
- D-ribose [extracellular space] <=> D-ribose [periplasm]. D-ribose diffusion extracellular to periplasm, no gene assigned.
- ATP [cytosol] + H2O [cytosol] + D-ribose [periplasm] => ADP [cytosol] + H+ [cytosol] + phosphate [cytosol] + D-ribose [cytosol]. D-ribose transport via ABC system, periplasmatic (EC 3.6.3.17), no gene assigned.
- ATP [cytosol] + H2O [cytosol] + D-ribose [cytosol] => ADP [cytosol] + H+ [cytosol] + phosphate [cytosol] + D-ribose [periplasm]. D-ribose transport out via ABC system, periplasmatic, no gene assigned.
- L-Rhamnose [extracellular space] <=> L-Rhamnose [periplasm]. L-Rhamnose diffusion extracellular to periplasm, no gene assigned.
- H+ [periplasm] + L-Rhamnose [periplasm] <=> H+ [cytosol] + L-Rhamnose [cytosol]. L-rhamnose transport via proton symport, periplasmatic, no gene assigned.
- SKF 104557 Carbamyl Glucuronide [extracellular space] <=> SKF 104557 Carbamyl Glucuronide [periplasm]. SKF 104557 Carbamyl Glucuronide diffusion extracellular to periplasm, no gene assigned.
- H+ [periplasm] + SKF 104557 Carbamyl Glucuronide [periplasm] => H+ [cytosol] + SKF 104557 Carbamyl Glucuronide [cytosol]. Glucuronate transport in via proton symport SKF 104557 Carbamyl Glucuronide, periplasmatic, no gene assigned.
- SKF 104557 (N-Despropyl Ropinirole) [cytosol] => SKF 104557 (N-Despropyl Ropinirole) [periplasm]. beta-glucuronidase reaction product export SKF 104557  (N-Despropyl Ropinirole), periplasmatic, no gene assigned.
- SKF 104557 (N-Despropyl Ropinirole) [extracellular space] <=> SKF 104557 (N-Despropyl Ropinirole) [periplasm]. SKF 104557  (N-Despropyl Ropinirole) diffusion extracellular to periplasm, no gene assigned.
- SKF 96990 Glucuronide [extracellular space] <=> SKF 96990 Glucuronide [periplasm]. SKF 96990 Glucuronide diffusion extracellular to periplasm, no gene assigned.
- H+ [periplasm] + SKF 96990 Glucuronide [periplasm] => H+ [cytosol] + SKF 96990 Glucuronide [cytosol]. Glucuronate transport in via proton symport SKF 96990 Glucuronide, periplasmatic, no gene assigned.
- SKF 96990 [cytosol] => SKF 96990 [periplasm]. beta-glucuronidase reaction product export SKF 96990, periplasmatic, no gene assigned.
- SKF 96990 [extracellular space] <=> SKF 96990 [periplasm]. SKF 96990 diffusion extracellular to periplasm, no gene assigned.
- SKF 89124 Glucuronide [extracellular space] <=> SKF 89124 Glucuronide [periplasm]. SKF 89124 Glucuronide diffusion extracellular to periplasm, no gene assigned.
- H+ [periplasm] + SKF 89124 Glucuronide [periplasm] => H+ [cytosol] + SKF 89124 Glucuronide [cytosol]. Glucuronate transport in via proton symport SKF 89124 Glucuronide, periplasmatic, no gene assigned.
- Hydroxy Ropinirole [cytosol] => Hydroxy Ropinirole [periplasm]. beta-glucuronidase reaction product export Hydroxy Ropinirole, periplasmatic, no gene assigned.
- Hydroxy Ropinirole [extracellular space] <=> Hydroxy Ropinirole [periplasm]. Hydroxy Ropinirole diffusion extracellular to periplasm, no gene assigned.
- rosuvastatin-glucuronide [extracellular space] <=> rosuvastatin-glucuronide [periplasm]. rosuvastatin-glucuronide diffusion extracellular to periplasm, no gene assigned.
- H+ [periplasm] + rosuvastatin-glucuronide [periplasm] => H+ [cytosol] + rosuvastatin-glucuronide [cytosol]. Glucuronate transport in via proton symport rosuvastatin-glucuronide, periplasmatic, no gene assigned.
- rosuvastatin [cytosol] => rosuvastatin [periplasm]. beta-glucuronidase reaction product export rosuvastatin, periplasmatic, no gene assigned.
- rosuvastatin [extracellular space] <=> rosuvastatin [periplasm]. rosuvastatin diffusion extracellular to periplasm, no gene assigned.
- R-6-Hydroxywarfarin Glucuronate [extracellular space] <=> R-6-Hydroxywarfarin Glucuronate [periplasm]. R-6-Hydroxywarfarin Glucuronate diffusion extracellular to periplasm, no gene assigned.
- R-6-Hydroxywarfarin Glucuronate [periplasm] + H+ [periplasm] => R-6-Hydroxywarfarin Glucuronate [cytosol] + H+ [cytosol]. Glucuronate transport in via proton symport R-6-Hydroxywarfarin Glucuronate, periplasmatic, no gene assigned.
- R-6-Hydroxywarfarin [cytosol] => R-6-Hydroxywarfarin [periplasm]. beta-glucuronidase reaction product export R-6-Hydroxywarfarin, periplasmatic, no gene assigned.
- R-6-Hydroxywarfarin [extracellular space] <=> R-6-Hydroxywarfarin [periplasm]. R-6-Hydroxywarfarin diffusion extracellular to periplasm, no gene assigned.
- R-7-Hydroxy Warfarin Glucuronate [extracellular space] <=> R-7-Hydroxy Warfarin Glucuronate [periplasm]. R-7-Hydroxy Warfarin Glucuronate diffusion extracellular to periplasm, no gene assigned.
- R-7-Hydroxy Warfarin Glucuronate [periplasm] + H+ [periplasm] => R-7-Hydroxy Warfarin Glucuronate [cytosol] + H+ [cytosol]. Glucuronate transport in via proton symport R-7-Hydroxy Warfarin Glucuronate, periplasmatic, no gene assigned.
- R-7-Hydroxywarfarin [cytosol] => R-7-Hydroxywarfarin [periplasm]. beta-glucuronidase reaction product export R-7-Hydroxywarfarin, periplasmatic, no gene assigned.
- R-7-Hydroxywarfarin [extracellular space] <=> R-7-Hydroxywarfarin [periplasm]. R-7-Hydroxywarfarin diffusion extracellular to periplasm, no gene assigned.
- R-8-Hydroxywarfarin Glucuronate [extracellular space] <=> R-8-Hydroxywarfarin Glucuronate [periplasm]. R-8-Hydroxywarfarin Glucuronate diffusion extracellular to periplasm, no gene assigned.
- R-8-Hydroxywarfarin Glucuronate [periplasm] + H+ [periplasm] => R-8-Hydroxywarfarin Glucuronate [cytosol] + H+ [cytosol]. Glucuronate transport in via proton symport R-8-Hydroxywarfarin Glucuronate, periplasmatic, no gene assigned.
- R-8-Hydroxywarfarin [cytosol] => R-8-Hydroxywarfarin [periplasm]. beta-glucuronidase reaction product export R-8-Hydroxywarfarin, periplasmatic, no gene assigned.
- R-8-Hydroxywarfarin [extracellular space] <=> R-8-Hydroxywarfarin [periplasm]. R-8-Hydroxywarfarin diffusion extracellular to periplasm, no gene assigned.
- Salicin [extracellular space] <=> Salicin [periplasm]. Salicin diffusion extracellular to periplasm, no gene assigned.
- Phosphoenolpyruvate [cytosol] + Salicin [periplasm] => Pyruvate [cytosol] + Salicin 6-phosphate [cytosol]. salicin transport via PEP:Pyr PTS, periplasmatic, no gene assigned.
- D-glucitol [extracellular space] <=> D-glucitol [periplasm]. D-glucitol diffusion extracellular to periplasm, no gene assigned.
- Phosphoenolpyruvate [cytosol] + D-glucitol [periplasm] => Pyruvate [cytosol] + D-Sorbitol 6-phosphate [cytosol]. D sorbitol transport via PEPPyr PTS, periplasmatic, no gene assigned.
- Sb-611855 (Intermediate Of M3) [cytosol] => Sb-611855 (Intermediate Of M3) [periplasm]. beta-glucuronidase reaction product export Sb-611855 (Intermediate Of M3), periplasmatic, no gene assigned.
- Sb-611855 (Intermediate Of M3) [extracellular space] <=> Sb-611855 (Intermediate Of M3) [periplasm]. Sb-611855 (Intermediate Of M3) diffusion extracellular to periplasm, no gene assigned.
- Sb_Y (Intermediate Of M4) [cytosol] => Sb_Y (Intermediate Of M4) [periplasm]. beta-glucuronidase reaction product export Sb_Y (Intermediate Of M4), periplasmatic, no gene assigned.
- Sb_Y (Intermediate Of M4) [extracellular space] <=> Sb_Y (Intermediate Of M4) [periplasm]. Sb_Y (Intermediate Of M4) diffusion extracellular to periplasm, no gene assigned.
- SCH 488128 [extracellular space] <=> SCH 488128 [periplasm]. SCH 488128 diffusion extracellular to periplasm, no gene assigned.
- H+ [periplasm] + SCH 488128 [periplasm] => H+ [cytosol] + SCH 488128 [cytosol]. Glucuronate transport in via proton symport SCH 488128, periplasmatic, no gene assigned.
- SCH 57871 Glucuronide [extracellular space] <=> SCH 57871 Glucuronide [periplasm]. SCH 57871 Glucuronide diffusion extracellular to periplasm, no gene assigned.